585529.3 (emmamglass/ProbioticsAndWomensHealth), a genome-scale metabolic model of Corynebacterium genitalium ATCC 33030: subsystems with one or two reactions
The model file names no subsystems; reactions are grouped by the subsystem or pathway that their identifiers have in BiGG, VMH, KEGG or MetaCyc, so a group may be only a fragment of its pathway.
Gene identifiers with a prefix, such as cii:CIMIT_05205, appear to be sequence matches in KEGG and can belong to other species.

Aminoacyl-tRNA biosynthesis
- ATP + L-Glutamine + Glu-tRNA(Gln) + H2O <-> ADP + Gln-tRNA(Gln) + Phosphate + L-Glutamate + H+ in the cytosol. Glu-Trna(Gln):L-Glutamine Amido-Ligase(Adp-Forming) (EC 6.3.5.7), encoded by cii:CIMIT_05205 or cgv:CGLAU_05595 or cgv:CGLAU_05520.
- Asn-tRNA(Asn) + ADP + Phosphate + L-Glutamate + 2 H+ <-> Asp-tRNA(Asn) + H2O + ATP + L-Glutamine in the cytosol. Asp-tRNA(Asn):L-glutamine amido-ligase (ADP-forming) (EC 6.3.5.6), encoded by cii:CIMIT_05205 or cgv:CGLAU_05595 or cgv:CGLAU_05520.

superpathway of cytosolic glycolysis (plants), pyruvate dehydrogenase and TCA cycle
- NAD + CoA + 2-Oxoglutarate <-> Succinyl-CoA + NADH + CO2 in the cytosol. 2-Oxoglutarate dehydrogenase complex (EC 1.2.1.M9, 1.2.4.2, 1.8.1.4), encoded by cgl:NCgl1084 or cuv:CUREI_00915 or nsr:NS506_03143 or kan:IMCC3317_47200 or toc:Toce_0808 or csan:E3227_07385 or lil:LA_2115.

Lysine degradation
- 5-Oxopentanoate + H2O + NAD <-> Glutarate + NADH + 2 H+ in the cytosol. glutarate-semialdehyde:NAD+ oxidoreductase (EC 1.2.1.20), encoded by ccj:UL81_08845 or caz:CARG_06985 or cii:CIMIT_03850 or cstr:CBE89_01335 or csx:CSING_03600 or cuv:CUREI_08310.
- L-3-Aminobutyryl-CoA -> NH3 + Crotonyl-CoA in the cytosol. L-3-Aminobutyryl-CoA ammonia-lyase (EC 4.3.1.14), encoded by nfr:ERS450000_00652.

pyruvate fermentation to acetate and lactate I
- NAD + CoA + Pyruvate <-> NADH + CO2 + Acetyl-CoA in the cytosol. Pyruvate Dehydrogenase (EC 1.2.1.-, 1.2.1.M10, 1.2.4.1), encoded by cuv:CUREI_00915 or nsr:NS506_03143 or kan:IMCC3317_47200 or toc:Toce_0808 or lil:LA_2115 or cgv:CGLAU_08915.

D-Alanine metabolism
- L-Alanine <-> D-Alanine in the cytosol. ALAR (EC 5.1.1.1), encoded by csan:E3227_02125 or caz:CARG_08065 or rrs:RoseRS_2559.
- ATP + 2 D-Alanine -> ADP + Phosphate + H+ + Ala-Ala in the cytosol. ALAALAr (EC 6.3.2.4), encoded by cii:CIMIT_05450.

Geraniol degradation
- (2E)-5-Methylhexa-2,4-dienoyl-CoA + H2O <-> 3-Hydroxy-5-methylhex-4-enoyl-CoA in the cytosol. 3-hydroxy-5-methylhex-4-enoyl-CoA hydro-lyase (EC 4.2.1.-, 4.2.1.17), encoded by cuv:CUREI_03920 or bly:A2T55_14510 or ccj:UL81_10155.

unsaturated, even numbered fatty acid beta-oxidation
- 3-Hydroxybutanoyl-CoA <-> H2O + Crotonyl-CoA in the cytosol. Atech2 (EC 4.2.1.119, 4.2.1.17, 4.2.1.55), encoded by cuv:CUREI_03920 or bly:A2T55_14510 or ccj:UL81_10155 or dex:HWD60_13890.

N-Glycan biosynthesis
- GDP-mannose + Dolichyl phosphate + H+ <-> Dolichyl phosphate D-mannose + GDP in the cytosol. GDPmannose:dolichyl-phosphate O-beta-D-mannosyltransferase (EC 2.4.1.83), encoded by sro:Sros_3832 or mba:Mbar_A1132 or cted:CTEST_06540 or sat:SYN_02391 or chq:AQ619_17110.

cyanate degradation
- H2CO3 + H+ <-> H2O + CO2 in the cytosol. Carbonic acid hydro-lyase (EC 4.2.1.1), encoded by csan:E3227_05590 or actn:L083_6427.

Styrene degradation
- Acrylamide + H2O -> Acrylate + NH3 in the cytosol. Acrylamidase (EC 3.5.1.4), encoded by lagg:B0E33_10030 or cgv:CGLAU_07870 or vpn:A21D_02452.

Isoflavonoid biosynthesis
- Vestitone + NADP <-> 2'-Hydroformononetin + NADPH + 2 H+ in the cytosol. 2',7-dihydroxy-4',5'-methylenedioxyisoflavone reductase (EC 1.3.1.45), encoded by cted:CTEST_10935.

molybdenum cofactor biosynthesis
- Molybdopterin + ATP <-> 5'-O-{[({[(5aR,8R,9aR)-2-amino-4-oxo-6-sulfanyl-7-sulfido-3,5,5a,8,9a,10-hexahydro-4H-pyrano[3,2-g]pteridin-8-yl]methoxy}phosphinato)oxy]phosphinato}adenosine + PPi in the cytosol. ATP:molybdopterin adenylyltransferase (EC 2.7.7.75), encoded by sat:SYN_02931.
- Molybdate + 5'-O-{[({[(5aR,8R,9aR)-2-amino-4-oxo-6-sulfanyl-7-sulfido-3,5,5a,8,9a,10-hexahydro-4H-pyrano[3,2-g]pteridin-8-yl]methoxy}phosphinato)oxy]phosphinato}adenosine + H+ <-> Mo-molybdopterin + H2O + AMP in the cytosol. Adenylyl-Molybdopterin:Molybdate Molybdate Transferase (Amp-Forming) (EC 2.10.1.1), encoded by iva:Isova_2221 or csan:E3227_00560 or aai:AARI_04680 or lxl:KDY119_02433.

Synthesis and degradation of ketone bodies
- (R)-3-Hydroxybutanoate + NAD <-> Acetoacetate + NADH + H+ in the cytosol. 3-Hydroxybutanoate:Nad+ Oxidoreductase, Glyoxysome (EC 1.1.1.30), encoded by bav:BAV0263.

Butanoate metabolism
- (2S)-2-hydroxy-2-methyl-3-oxobutanoate + H+ -> (-)-acetoin + CO2 in the cytosol. (S)-2-Hydroxy-2-Methyl-3-Oxobutanoate Carboxy-Lyase (EC 4.1.1.5), encoded by cii:CIMIT_02680.

Carbon fixation in photosynthetic organisms
- D-fructose-6-phosphate + Glyceraldehyde3-phosphate <-> D-Xylulose5-phosphate + D-Erythrose4-phosphate in the cytosol. Transketolase, Putative (EC 2.2.1.1), encoded by csan:E3227_09105 or apv:Apar_0129.
- D-Erythrose4-phosphate + Glycerone-phosphate <-> Sedoheptulose 1,7-bisphosphate in the cytosol. Sedoheptulose 1,7-Bisphosphate D-Glyceraldehyde-3-Phosphate-Lyase (EC 4.1.2.-, 4.1.2.13), encoded by cstr:CBE89_02465.

superpathway of seleno-compound metabolism
- O-Acetyl-L-serine + Selenide <-> Selenocysteine + Acetate in the cytosol. O3-Acetyl-L-serine acetate-lyase (adding hydrogen sulfide) (EC 2.5.1.47), encoded by sesp:BN6_39490 or cuv:CUREI_09340.

Biosynthesis of type II polyketide backbone
- 3,5,7,9,11,13,15-Heptaoxo-hexadecanoyl-[acp] <-> 7,9,12-Octaketide intermediate 1 in the cytosol. R09259, encoded by srw:TUE45_01568.

Ascorbate and aldarate metabolism
- L-Gulonolactone + O2 -> L-xylo-Hexulonolactone + H2O2 in the cytosol. L-Gulono-1,4-Lactone:Oxygen 2-Oxidoreductase (EC 1.1.3.8), encoded by riv:Riv7116_6302.
- L-Ascorbate + H+ <-> L-xylo-Hexulonolactone in the cytosol. rxn00449 (EC 1.1.3.8), encoded by riv:Riv7116_6302.

base-degraded thiamine salvage
- NH3 + Toxopyrimidine -> (4-amino-2-methylpyrimidin-5-yl)methanaminium + H2O + H+ in the cytosol. 4-amino-5-aminomethyl-2-methylpyrimidine aminohydrolase (EC 3.5.99.2), encoded by csta:CSTAT_00600 or brx:BH708_15635.

Phosphonate and phosphinate metabolism
- Demethylphosphinothricin + Acetyl-CoA <-> N-Adpt + CoA + H+ in the cytosol. acetyl-CoA:demethylphosphinothricin N-acetyltransferase (EC 2.3.1.-, 2.3.1.183), encoded by rbs:RHODOSMS8_00830.

glycerol degradation V
- Phosphoenolpyruvate + Glycerone -> Pyruvate + Glycerone-phosphate in the cytosol. Phosphoenolpyruvate:glycerone phosphotransferase (EC 2.7.1.121), encoded by leu:Leucomu_00290.

Cyanoamino acid metabolism
- H2O + (R)-Prunasin <-> Mandelonitrile + ALPHA-D-GLUCOSE in the cytosol. (R)-Prunasin beta-D-glucohydrolase (EC 3.2.1.118), encoded by mfol:DXT68_14260.
- (R)-Prunasin + ALPHA-D-GLUCOSE <-> (R)-Amygdalin + H2O in the cytosol. amygdalin beta-glucosidase (EC 3.2.1.117), encoded by mfol:DXT68_14260.

Phenylpropanoid biosynthesis
- beta-D-Glucosyl-2-coumarinate + H2O <-> 2-Coumarinate + beta-D-Glucose in the cytosol. Beta-D-Glucosyl-2-Coumarinate Glucohydrolase (EC 3.2.1.21), encoded by mfol:DXT68_14260.
- 5-Hydroxyferuloyl-CoA + S-Adenosyl-L-methionine <-> Sinapoyl-CoA + S-Adenosyl-homocysteine + H+ in the cytosol. S-Adenosyl-L-Methionine:Caffeoyl-Coa 3-O-Methyltransferase (EC 2.1.1.104), encoded by mmw:Mmwyl1_2374.

Sphingolipid metabolism
- Sulfatide + H2O <-> Cerebroside + Sulfate + H+ in the cytosol. Sulfatide sulfohydrolase (EC 3.1.6.1, 3.1.6.8), encoded by vir:X953_15095.

Steroid hormone biosynthesis
- Estrone 3-sulfate + H2O -> Estrone + Sulfate + H+ in the cytosol. Estrone 3-sulfate sulfohydrolase (EC 3.1.6.1, 3.1.6.2), encoded by vir:X953_15095.

Biosynthesis of ansamycins
- Aminofructose 6-phosphate + ribose-5-phosphate <-> Iminoerythrose 4-phosphate + Sedoheptulose7-phosphate in the cytosol. 1-deoxy-1-imino-D-erythrose 4-phosphate synthase (EC 2.2.1.1), encoded by csan:E3227_09105 or apv:Apar_0129.

Naphthalene degradation
- (2-Naphthyl)methanol + NAD <-> 2-Naphthaldehyde + NADH + H+ in the cytosol. Alcohol:Nad+ Oxidoreductase (EC 1.1.1.1), encoded by msm:MSMEG_6616 or ret:RHE_CH00460.
- 1-Naphthalenemethanol + NAD <-> 1-Naphthaldehyde + NADH + H+ in the cytosol. 1-Hydroxymethylnaphthalene:Nad+ Oxidoreductase (EC 1.1.1.1), encoded by msm:MSMEG_6616 or ret:RHE_CH00460.

Retinol metabolism
- Retinol + NAD <-> Retinal + NADH + H+ in the cytosol. Retinol Dehydrogenase (EC 1.1.1.1, 1.1.1.105), encoded by msm:MSMEG_6616 or ret:RHE_CH00460.

Novobiocin biosynthesis
- 2-Pyrroline-2-carboxyl-[pcp] <-> Pyrrole-2-carboxyl-[pcp] + 2 H+ in the cytosol. rxn07152, encoded by ag:AAG29787.

Carbon fixation pathways in prokaryotes
- NADP + Propionyl-CoA <-> NADPH + H+ + Acrylyl-CoA in the cytosol. Propanoyl-Coa:Nadp+ 2-Oxidoreductase, Nucleus (EC 1.3.1.-, 1.3.1.84), encoded by sur:STAUR_8160 or cgv:CGLAU_12000.

methanol oxidation to carbon dioxide
- (1S,2R,3R,4S,5S,6R)-2,3,4,5,6-pentahydroxycyclohexyl 2-{[N-acetyl-S-(hydroxymethyl)-L-cysteinyl]amino}-2-deoxy-alpha-D-glucopyranoside + NAD <-> S-Formylmycothiol + NADH + H+ in the cytosol. S-(Hydroxymethyl)Mycothiol:Nad+ Oxidoreductase (EC 1.1.1.306), encoded by cuv:CUREI_00850 or bfa:Bfae_21860.

enterobacterial common antigen biosynthesis
- UDP-N-acetylglucosamine + Undecaprenylphosphate <-> Undecaprenyl diphospho N-acetyl-glucosamine + UMP in the cytosol. Udp-N-Acetyl-D-Glucosamine:Undecaprenyl-Phosphate N-Acetyl-D-Glucosamine Phosphotransferase (EC 2.7.8.33), encoded by cgv:CGLAU_05290.

C5-Branched dibasic acid metabolism
- S-Citramalate + Succinyl-CoA <-> L-Citramalyl-CoA + Succinate in the cytosol. Succinyl-CoA:citramalate CoA-transferase (EC 2.8.3.7), encoded by sti:Sthe_1793.
- Itaconate + Succinyl-CoA <-> Itaconyl-CoA + Succinate in the cytosol. Succinyl-CoA:citramalate CoA-transferase (EC 2.8.3.20, 2.8.3.7), encoded by sti:Sthe_1793.

Inositol phosphate metabolism
- Inositol 1-phosphate + H2O -> L-Inositol + Phosphate in the cytosol. 1D-myo-Inositol 1-phosphate phosphohydrolase (EC 3.1.3.25), encoded by csan:E3227_07805 or csan:E3227_08575.
- Inositol 4-phosphate + H2O -> Phosphate + L-Inositol in the cytosol. 1D-myo-Inositol 4-phosphate phosphohydrolase (EC 3.1.3.25), encoded by csan:E3227_07805 or csan:E3227_08575.

Biosynthesis of type II polyketide products
- (S)-DNPA + 2 H+ <-> 5-Deoxodihydrokalafungin in the cytosol. rxn04527, encoded by sdv:BN159_2506.
- Plicamycin -> 4'-keto-mithramycin + 2 H+ in the cytosol. R09354, encoded by ag:CAK50787.

Taurine and hypotaurine metabolism
- ATP + Acetate <-> ADP + Acetylphosphate in the cytosol. Acetate Kinase (Ec:2.7.2.1) (EC 2.7.2.15), encoded by csan:E3227_05295.
- Phosphate + Acetyl-CoA <-> CoA + Acetylphosphate in the cytosol. Acetyl-Coa:Phosphate Acetyltransferase (EC 2.3.1.8), encoded by cgv:CGLAU_11005.

Ether lipid metabolism
- Plasmenylethanolamine + H2O <-> 2-Acyl-1-(1-alkenyl)-sn-glycero-3-phosphate + H+ + Aminoethanol in the cytosol. R07385 (EC 3.1.4.4), encoded by byi:BYI23_B000170.

iron reduction and absorption
- 2 Fe2+ [extracellular] <-> 2 Fe2+ [cytosol]. RXN-9458.ce, no gene assigned.

nitrate reduction I (denitrification)
- Nitrate [extracellular] + Nitrite [extracellular] <-> Nitrate [cytosol] + Nitrite [cytosol]. Trans-Rxn0-239.Cp, no gene assigned.

L-lysine biosynthesis I
- Pyruvate + L-Aspartate4-semialdehyde -> Dihydrodipicolinate + 2 H2O + H+ in the cytosol. L-Aspartate-4-Semialdehyde Hydro-Lyase (Adding Pyruvate And Cyclizing) (EC 4.2.1.52), no gene assigned.

nitrite-dependent anaerobic methane oxidation
- 2 NO <-> O2 + N2 in the cytosol. R09996, no gene assigned.

nitrogen fixation II (flavodoxin)
- H2O + ATP + 7 H+ + N2 + 6 Reduced-flavodoxins <-> ADP + Phosphate + 2 NH3 + 6 Oxidized-flavodoxins in the cytosol. Reduced Flavodoxin:Dinitrogen Oxidoreductase (Atp-Hydrolysing) (EC 1.19.6.1), no gene assigned.

nitrogen fixation I (ferredoxin)
- 8 Reduced-ferredoxins + 16 H2O + 16 ATP + N2 <-> 8 Oxidized-ferredoxins + 16 ADP + 16 Phosphate + 2 NH3 + 6 H+ + H2 in the cytosol. NITROGENASE-RXN (EC 1.18.6.1), no gene assigned.

hydrogen production I
- NAD + 2 H2 + 2 Oxidized-ferredoxins <-> NADH + 3 H+ + 2 Reduced-ferredoxins in the cytosol. bifurcating [FeFe] hydrogenase (EC 1.12.1.4), no gene assigned.